2-Oxocarboxylic acid metabolism - Elizabethkingia bruuniana
KEGG pathway egm01210
Organism: Elizabethkingia bruuniana (Prokaryotes > Bacteria > Bacteroidota > Elizabethkingia)
Projected from a reference pathway through KEGG orthologs, so not all of it need apply to this organism.
Class: Pathway map

2-Oxocarboxylic acids, also called 2-oxo acids and alpha-keto acids, are the most elementary set of metabolites that includes pyruvate (2-oxopropanoate), 2-oxobutanoate, oxaloacetate (2-oxosuccinate) and 2-oxoglutarate. This diagram illustrates the architecture of chain extension and modification reaction modules for 2-oxocarboxylic acids. The chain extension module RM001 is a tricarboxylic pathway where acetyl-CoA derived carbon is used to extend the chain length by one. The chain modification modules RM002 (including RM032) and RM033, together with a reductive amination step (RC00006 or RC00036), generate basic and branched-chain amino acids, respectively. The modification module RM030 is used in the biosynthesis of glucosinolates, a class of plant secondary metabolites, for conversion to oxime followed by addition of thio-glucose moiety. Furthermore, the chain extension from 2-oxoadipate to 2-oxosuberate is followed by coenzyme B biosynthesis in methonogenic archaea.

[Valine/isoleucine biosynthesis, pyruvate => valine / 2-oxobutanoate => isoleucine (module M00019, complete in this genome)]
1. Pyruvate => (S)-2-Acetolactate. (S)-2-Acetolactate + CO2 <=> 2 Pyruvate (R00226, EC 2.2.1.6). Catalysed by acetolactate synthase I/II/III large subunit: AYC65_00160; acetolactate synthase I/III small subunit: AYC65_00165.
2. (S)-2-Acetolactate <=> 3-Hydroxy-3-methyl-2-oxobutanoic acid (R05071, EC 1.1.1.86). Catalysed by ketol-acid reductoisomerase: AYC65_00170.
3. 3-Hydroxy-3-methyl-2-oxobutanoic acid => (R)-2,3-Dihydroxy-3-methylbutanoate. (R)-2,3-Dihydroxy-3-methylbutanoate + NADP+ <=> 3-Hydroxy-3-methyl-2-oxobutanoic acid + NADPH + H+ (R04440, EC 1.1.1.86). Catalysed by ketol-acid reductoisomerase: AYC65_00170.
  Alternative to steps 2-3: (S)-2-Acetolactate => (R)-2,3-Dihydroxy-3-methylbutanoate. (R)-2,3-Dihydroxy-3-methylbutanoate + NADP+ <=> (S)-2-Acetolactate + NADPH + H+ (R04439, EC 1.1.1.86). Catalysed by ketol-acid reductoisomerase: AYC65_00170.
4. (R)-2,3-Dihydroxy-3-methylbutanoate => 3-Methyl-2-oxobutanoic acid. (R)-2,3-Dihydroxy-3-methylbutanoate <=> 3-Methyl-2-oxobutanoic acid + H2O (R04441, EC 4.2.1.9). Catalysed by dihydroxy-acid dehydratase: AYC65_00155.
5. 3-Methyl-2-oxobutanoic acid <=> L-Valine. L-Valine + 2-Oxoglutarate <=> 3-Methyl-2-oxobutanoic acid + L-Glutamate (R01214, EC 2.6.1.42). Catalysed by branched-chain amino acid aminotransferase: AYC65_08075.
6. New starting compound: 2-Oxobutanoate => (S)-2-Aceto-2-hydroxybutanoate. Pyruvate + 2-Oxobutanoate <=> (S)-2-Aceto-2-hydroxybutanoate + CO2 (R08648, EC 2.2.1.6). Catalysed by acetolactate synthase I/II/III large subunit: AYC65_00160; acetolactate synthase I/III small subunit: AYC65_00165.
7. (S)-2-Aceto-2-hydroxybutanoate <=> (R)-3-Hydroxy-3-methyl-2-oxopentanoate (R05069, EC 1.1.1.86). Catalysed by ketol-acid reductoisomerase: AYC65_00170.
8. (R)-3-Hydroxy-3-methyl-2-oxopentanoate => (R)-2,3-Dihydroxy-3-methylpentanoate. (R)-2,3-Dihydroxy-3-methylpentanoate + NADP+ <=> (R)-3-Hydroxy-3-methyl-2-oxopentanoate + NADPH + H+ (R05068, EC 1.1.1.86). Catalysed by ketol-acid reductoisomerase: AYC65_00170.
9. (R)-2,3-Dihydroxy-3-methylpentanoate => (S)-3-Methyl-2-oxopentanoic acid. (R)-2,3-Dihydroxy-3-methylpentanoate <=> (S)-3-Methyl-2-oxopentanoic acid + H2O (R05070, EC 4.2.1.9). Catalysed by dihydroxy-acid dehydratase: AYC65_00155.
10. (S)-3-Methyl-2-oxopentanoic acid <=> L-Isoleucine. L-Isoleucine + 2-Oxoglutarate <=> (S)-3-Methyl-2-oxopentanoic acid + L-Glutamate (R02199, EC 2.6.1.42). Catalysed by branched-chain amino acid aminotransferase: AYC65_08075.

[Citrate cycle, first carbon oxidation, oxaloacetate => 2-oxoglutarate (module M00010, complete in this genome)]
1. Oxaloacetate + Acetyl-CoA => Citrate. Citrate + CoA <=> Acetyl-CoA + H2O + Oxaloacetate (R00351, EC 2.3.3.1, 2.3.3.5). Catalysed by citrate synthase: gltA (AYC65_19485); 2-methylcitrate synthase: AYC65_02105.
2. Citrate => Isocitrate. Citrate <=> cis-Aconitate + H2O (R01325, EC 4.2.1.3). Catalysed by aconitate hydratase: acnA (AYC65_09120), AYC65_18670. Then: Isocitrate <=> cis-Aconitate + H2O (R01900, EC 4.2.1.3). Catalysed by aconitate hydratase: acnA, AYC65_18670. Alternatively: Citrate <=> Isocitrate (R01324, EC 4.2.1.3). Catalysed by aconitate hydratase: acnA, AYC65_18670.
3. Isocitrate => 2-Oxoglutarate. Isocitrate + NADP+ <=> Oxalosuccinate + NADPH + H+ (R01899, EC 1.1.1.42). Catalysed by isocitrate dehydrogenase: AYC65_04700. Then: Oxalosuccinate <=> 2-Oxoglutarate + CO2 (R00268, EC 1.1.1.42). Catalysed by isocitrate dehydrogenase: AYC65_04700. Alternatively: Isocitrate + NADP+ <=> 2-Oxoglutarate + CO2 + NADPH + H+ (R00267, EC 1.1.1.42). Catalysed by isocitrate dehydrogenase: AYC65_04700.

[Leucine biosynthesis, 2-oxoisovalerate => 2-oxoisocaproate (module M00432, complete in this genome)]
1. 3-Methyl-2-oxobutanoic acid + Acetyl-CoA => alpha-Isopropylmalate. alpha-Isopropylmalate + CoA <=> Acetyl-CoA + 3-Methyl-2-oxobutanoic acid + H2O (R01213, EC 2.3.3.13). Catalysed by 2-isopropylmalate synthase: AYC65_05145.
2. alpha-Isopropylmalate => (2R,3S)-3-Isopropylmalate. alpha-Isopropylmalate <=> 2-Isopropylmaleate + H2O (R03968, EC 4.2.1.33). Catalysed by 3-isopropylmalate/(R)-2-methylmalate dehydratase large subunit: AYC65_05150; 3-isopropylmalate/(R)-2-methylmalate dehydratase small subunit: AYC65_05155. Then: (2R,3S)-3-Isopropylmalate <=> 2-Isopropylmaleate + H2O (R04001, EC 4.2.1.33). Catalysed by 3-isopropylmalate/(R)-2-methylmalate dehydratase large subunit: AYC65_05150; 3-isopropylmalate/(R)-2-methylmalate dehydratase small subunit: AYC65_05155.
3. (2R,3S)-3-Isopropylmalate => 4-Methyl-2-oxopentanoate. (2R,3S)-3-Isopropylmalate + NAD+ <=> (2S)-2-Isopropyl-3-oxosuccinate + NADH + H+ (R04426, EC 1.1.1.85). Catalysed by 3-isopropylmalate dehydrogenase: AYC65_05160. Then: 4-Methyl-2-oxopentanoate + CO2 <=> (2S)-2-Isopropyl-3-oxosuccinate (R01652). Non-enzymatic.

[Ornithine biosynthesis, glutamate => ornithine (module M00028, partly present)]
1. L-Glutamate => N-Acetyl-L-glutamate. Reaction R00259. No gene is listed for this step.
2. N-Acetyl-L-glutamate => N-Acetyl-L-glutamate 5-phosphate. ATP + N-Acetyl-L-glutamate <=> ADP + N-Acetyl-L-glutamate 5-phosphate (R02649, EC 2.7.2.8). Catalysed by acetylglutamate kinase: AYC65_18590.
3. N-Acetyl-L-glutamate 5-phosphate => N-Acetyl-L-glutamate 5-semialdehyde. N-Acetyl-L-glutamate 5-semialdehyde + Orthophosphate + NADP+ <=> N-Acetyl-L-glutamate 5-phosphate + NADPH + H+ (R03443, EC 1.2.1.38). Catalysed by N-acetyl-gamma-glutamyl-phosphate reductase: AYC65_18575.
4. N-Acetyl-L-glutamate 5-semialdehyde => N-Acetylornithine. N-Acetylornithine + 2-Oxoglutarate <=> N-Acetyl-L-glutamate 5-semialdehyde + L-Glutamate (R02283, EC 2.6.1.11). Catalysed by acetylornithine/N-succinyldiaminopimelate aminotransferase: AYC65_14940, AYC65_18580.
5. N-Acetylornithine => L-Ornithine. N-Acetylornithine + H2O <=> Acetate + L-Ornithine (R00669, EC 3.5.1.16). Catalysed by acetylornithine deacetylase: AYC65_18595.

[Isoleucine biosynthesis, pyruvate => 2-oxobutanoate (module M00535, partly present)]
1. Pyruvate => (R)-2-Methylmalate. Reaction R07399. No gene is listed for this step.
2. (R)-2-Methylmalate => 2-Methylmaleate. (R)-2-Methylmalate <=> 2-Methylmaleate + H2O (R03896, EC 4.2.1.35). Catalysed by 3-isopropylmalate/(R)-2-methylmalate dehydratase large subunit: AYC65_05150; 3-isopropylmalate/(R)-2-methylmalate dehydratase small subunit: AYC65_05155.
3. 2-Methylmaleate => D-erythro-3-Methylmalate. 2-Methylmaleate + H2O <=> D-erythro-3-Methylmalate (R03898, EC 4.2.1.35). Catalysed by 3-isopropylmalate/(R)-2-methylmalate dehydratase large subunit: AYC65_05150; 3-isopropylmalate/(R)-2-methylmalate dehydratase small subunit: AYC65_05155.
4. D-erythro-3-Methylmalate => 2-Oxobutanoate. 2-Oxobutanoate + CO2 + NADH + H+ <=> D-erythro-3-Methylmalate + NAD+ (R00994, EC 1.1.1.85). Catalysed by 3-isopropylmalate dehydrogenase: AYC65_05160.

[Further reactions]
  L-Aspartate => 4-Phospho-L-aspartate. ATP + L-Aspartate <=> ADP + 4-Phospho-L-aspartate (R00480, EC 2.7.2.4). Catalysed by aspartate kinase: AYC65_01630, AYC65_02600.
  4-Phospho-L-aspartate => L-Aspartate 4-semialdehyde. L-Aspartate 4-semialdehyde + Orthophosphate + NADP+ <=> 4-Phospho-L-aspartate + NADPH + H+ (R02291, EC 1.2.1.11). Catalysed by aspartate-semialdehyde dehydrogenase: AYC65_18855.
  Links 2-Oxoglutarate + L-Phenylalanine and L-Glutamate + Phenylpyruvate. L-Phenylalanine + 2-Oxoglutarate <=> Phenylpyruvate + L-Glutamate (R00694, EC 2.6.1.1). Catalysed by aspartate aminotransferase: AYC65_04880, AYC65_06865, AYC65_13995.
  Links 2-Oxoglutarate + L-Tyrosine and L-Glutamate + 3-(4-Hydroxyphenyl)pyruvate. L-Tyrosine + 2-Oxoglutarate <=> 3-(4-Hydroxyphenyl)pyruvate + L-Glutamate (R00734, EC 2.6.1.1). Catalysed by aspartate aminotransferase: AYC65_04880, AYC65_06865, AYC65_13995.
  2-Oxoglutarate => Succinyl-CoA. 2-Oxoglutarate + CoA + NAD+ <=> Succinyl-CoA + CO2 + NADH + H+ (R08549, EC 1.2.1.105). Catalysed by 2-oxoglutarate dehydrogenase E1 component: AYC65_08490; dihydrolipoyl dehydrogenase: AYC65_05315, AYC65_05975; 2-oxoglutarate dehydrogenase E2 component (dihydrolipoamide succinyltransferase): AYC65_05690, AYC65_08485.
  2-Oxoadipate => Glutaryl-CoA. 2-Oxoadipate + CoA + NAD+ <=> Glutaryl-CoA + CO2 + NADH + H+ (R01933, EC 1.2.1.-). Catalysed by dihydrolipoyl dehydrogenase: AYC65_05315, AYC65_05975; 2-oxoglutarate dehydrogenase E2 component (dihydrolipoamide succinyltransferase): AYC65_05690, AYC65_08485.
  Pyruvate => Acetyl-CoA. Pyruvate + CoA + NAD+ <=> Acetyl-CoA + CO2 + NADH + H+ (R00209, EC 1.2.1.104). Catalysed by pyruvate dehydrogenase E1 component subunit alpha: AYC65_08255; pyruvate dehydrogenase E1 component subunit beta: AYC65_14960; dihydrolipoyl dehydrogenase: AYC65_05315, AYC65_05975; pyruvate dehydrogenase E2 component (dihydrolipoyllysine-residue acetyltransferase): AYC65_08250.
  (S)-2-Acetolactate => (R)-Acetoin. (S)-2-Acetolactate <=> (R)-Acetoin + CO2 (R02948, EC 4.1.1.5). Catalysed by acetolactate decarboxylase: AYC65_04995, AYC65_18175.
  3-Methyl-2-oxobutanoic acid => 2-Methylpropanoyl-CoA. 3-Methyl-2-oxobutanoic acid + CoA + NAD+ <=> 2-Methylpropanoyl-CoA + CO2 + NADH + H+ (R01210, EC 1.2.1.25). Catalysed by dihydrolipoyl dehydrogenase: AYC65_05315, AYC65_05975; 2-oxoisovalerate dehydrogenase E1 component: AYC65_03900.
  2-Oxobutanoate <=> (S)-2-Aminobutanoate. (S)-2-Aminobutanoate + 2-Oxoglutarate <=> 2-Oxobutanoate + L-Glutamate (R10991, EC 2.6.1.42). Catalysed by branched-chain amino acid aminotransferase: AYC65_08075.
  (S)-3-Methyl-2-oxopentanoic acid => (S)-2-Methylbutanoyl-CoA. (S)-3-Methyl-2-oxopentanoic acid + CoA + NAD+ <=> (S)-2-Methylbutanoyl-CoA + CO2 + NADH + H+ (R03171, EC 1.2.1.25). Catalysed by dihydrolipoyl dehydrogenase: AYC65_05315, AYC65_05975; 2-oxoisovalerate dehydrogenase E1 component: AYC65_03900.
  Oxaloacetate <=> L-Aspartate. L-Aspartate + 2-Oxoglutarate <=> Oxaloacetate + L-Glutamate (R00355, EC 2.6.1.1). Catalysed by aspartate aminotransferase: AYC65_04880, AYC65_06865, AYC65_13995.
  alpha-Isopropylmalate => (2R,3S)-3-Isopropylmalate. (2R,3S)-3-Isopropylmalate <=> alpha-Isopropylmalate (R10170, EC 4.2.1.33). Catalysed by 3-isopropylmalate/(R)-2-methylmalate dehydratase large subunit: AYC65_05150; 3-isopropylmalate/(R)-2-methylmalate dehydratase small subunit: AYC65_05155.
  (2R,3S)-3-Isopropylmalate => 4-Methyl-2-oxopentanoate. (2R,3S)-3-Isopropylmalate + NAD+ <=> 4-Methyl-2-oxopentanoate + CO2 + NADH + H+ (R10052, EC 1.1.1.85). Catalysed by 3-isopropylmalate dehydrogenase: AYC65_05160.
  4-Methyl-2-oxopentanoate <=> L-Leucine. L-Leucine + 2-Oxoglutarate <=> 4-Methyl-2-oxopentanoate + L-Glutamate (R01090, EC 2.6.1.42). Catalysed by branched-chain amino acid aminotransferase: AYC65_08075.
  4-Methyl-2-oxopentanoate => 3-Methylbutanoyl-CoA. 4-Methyl-2-oxopentanoate + CoA + NAD+ <=> 3-Methylbutanoyl-CoA + CO2 + NADH + H+ (R01651, EC 1.2.1.25). Catalysed by dihydrolipoyl dehydrogenase: AYC65_05315, AYC65_05975; 2-oxoisovalerate dehydrogenase E1 component: AYC65_03900.
  2-(2'-Methylthio)ethylmalic acid <=> 3-(2'-Methylthio)ethylmalic acid (R08620, EC 4.2.1.170). Catalysed by 3-isopropylmalate/(R)-2-methylmalate dehydratase large subunit: AYC65_05150.
  Links 2-Oxo-5-methylthiopentanoic acid and Homomethionine. 2-Oxo-5-methylthiopentanoic acid + L-Amino acid <=> Homomethionine + 2-Oxo acid (R08622, EC 2.6.1.-). Catalysed by branched-chain amino acid aminotransferase: AYC65_08075.
  2-(3'-Methylthio)propylmalic acid <=> 3-(3'-Methylthio)propylmalic acid (R08624, EC 4.2.1.170). Catalysed by 3-isopropylmalate/(R)-2-methylmalate dehydratase large subunit: AYC65_05150.
  Links 2-Oxo-6-methylthiohexanoic acid and Dihomomethionine. 2-Oxo-6-methylthiohexanoic acid + L-Amino acid <=> Dihomomethionine + 2-Oxo acid (R08626, EC 2.6.1.-). Catalysed by branched-chain amino acid aminotransferase: AYC65_08075.
  2-(4'-Methylthio)butylmalic acid <=> 3-(4'-Methylthio)butylmalic acid (R08628, EC 4.2.1.170). Catalysed by 3-isopropylmalate/(R)-2-methylmalate dehydratase large subunit: AYC65_05150.
  2-(5'-Methylthio)pentylmalic acid <=> 3-(5'-Methylthio)pentylmalic acid (R08634, EC 4.2.1.170). Catalysed by 3-isopropylmalate/(R)-2-methylmalate dehydratase large subunit: AYC65_05150.
  2-(6'-Methylthio)hexylmalic acid <=> 3-(6'-Methylthio)hexylmalic acid (R08641, EC 4.2.1.170). Catalysed by 3-isopropylmalate/(R)-2-methylmalate dehydratase large subunit: AYC65_05150.
  2-(7'-Methylthio)heptylmalic acid <=> 3-(7'-Methylthio)heptylmalic acid (R08645, EC 4.2.1.170). Catalysed by 3-isopropylmalate/(R)-2-methylmalate dehydratase large subunit: AYC65_05150.

[Modules complete in this genome]
  Valine/isoleucine biosynthesis, pyruvate => valine / 2-oxobutanoate => isoleucine (M00019)
  Citrate cycle, first carbon oxidation, oxaloacetate => 2-oxoglutarate (M00010)
  Citrate cycle, second carbon oxidation, 2-oxoglutarate => oxaloacetate (M00011)
  Leucine biosynthesis, 2-oxoisovalerate => 2-oxoisocaproate (M00432)
  Pyruvate oxidation, pyruvate => acetyl-CoA (M00307)

[Related pathways]
  Citrate cycle (TCA cycle); Arginine biosynthesis; Alanine, aspartate and glutamate metabolism; Glycine, serine and threonine metabolism; Cysteine and methionine metabolism; Valine, leucine and isoleucine biosynthesis; Lysine biosynthesis; Lysine degradation; Pyruvate metabolism; Propanoate metabolism; Methane metabolism
